Cardiolipin Biosynthesis CL(16:1(9Z)/20:5(5Z,8Z,11Z,14Z,17Z)/16:1(9Z)/20:3(11Z,14Z,17Z)) (SMP0211186)

Organism: Homo sapiens
Category: Metabolite Pathway / Metabolic

Description
Cardiolipin (CL) is an important component of the inner mitochondrial membrane where it constitutes about 20% of the total lipid composition. It is essential for the optimal function of numerous enzymes that are involved in mitochondrial energy metabolism (Wikipedia). Cardiolipin biosynthesis occurs mainly in the mitochondria, but there also exists an alternative synthesis route for CDP-diacylglycerol that takes place in the endoplasmic reticulum. This second route may supplement this pathway. All membrane-localized enzymes are coloured dark green in the image. First, dihydroxyacetone phosphate (or glycerone phosphate) from glycolysis is used by the cytosolic enzyme glycerol-3-phosphate dehydrogenase [NAD(+)] to synthesize sn-glycerol 3-phosphate. Second, the mitochondrial outer membrane enzyme glycerol-3-phosphate acyltransferase esterifies an acyl-group to the sn-1 position of sn-glycerol 3-phosphate to form 1-acyl-sn-glycerol 3-phosphate (lysophosphatidic acid or LPA). Third, the enzyme 1-acyl-sn-glycerol-3-phosphate acyltransferase converts LPA into phosphatidic acid (PA or 1,2-diacyl-sn-glycerol 3-phosphate) by esterifying an acyl-group to the sn-2 position of the glycerol backbone. PA is then transferred to the inner mitochondrial membrane to continue cardiolipin synthesis. Fourth, magnesium-dependent phosphatidate cytidylyltransferase catalyzes the conversion of PA into CDP-diacylglycerol. Fifth, CDP-diacylglycerol--glycerol-3-phosphate 3-phosphatidyltransferase synthesizes phosphatidylglycerophosphate (PGP). Sixth, phosphatidylglycerophosphatase and protein-tyrosine phosphatase dephosphorylates PGP to form phosphatidylglycerol (PG). Last, cardiolipin synthase catalyzes the synthesis of cardiolipin by transferring a phosphatidyl group from a second CDP-diacylglycerol to PG. It requires a divalent metal cation cofactor.

Proteins
Glycerol-3-phosphate dehydrogenase [NAD(+)], cytoplasmic (GPD1, P21695); 1-Acyl-sn-glycerol-3-phosphate acyltransferase epsilon (AGPAT5, Q9NUQ2); Phosphatidate cytidylyltransferase 2 (CDS2, O95674); CDP-diacylglycerol--glycerol-3-phosphate 3-phosphatidyltransferase, mitochondrial (PGS1, Q32NB8); Phosphatidylglycerophosphatase and protein-tyrosine phosphatase 1 (PTPMT1, Q8WUK0); Cardiolipin synthase (CRLS1, Q9UJA2); Glycerol-3-phosphate acyltransferase

Genes in the diagram
GPAM

Metabolites
CDP-DG(16:1(9Z)/20:5(5Z,8Z,11Z,14Z,17Z)); Coenzyme A; Cytidine monophosphate; Cytidine triphosphate; Dihydroxyacetone phosphate; Eicosapentaenoyl-CoA; Glycerol 3-phosphate; Hydrogen Ion; LysoPA(16:1(9Z)/0:0); NAD; NADH; PA(16:1(9Z)/20:5(5Z,8Z,11Z,14Z,17Z)); PG(16:0/16:0); PGP(16:1(9Z)/20:5(5Z,8Z,11Z,14Z,17Z)); Phosphate; Pyrophosphate; Water

Reactions among these elements
1. Dihydroxyacetone phosphate + NADH => Glycerol 3-phosphate + NAD; catalysed by Glycerol-3-phosphate dehydrogenase [NAD(+)], cytoplasmic (GPD1)
2. CDP-DG(16:1(9Z)/20:5(5Z,8Z,11Z,14Z,17Z)) + Glycerol 3-phosphate => PGP(16:1(9Z)/20:5(5Z,8Z,11Z,14Z,17Z)) + Cytidine monophosphate; catalysed by CDP-diacylglycerol--glycerol-3-phosphate 3-phosphatidyltransferase, mitochondrial
3. LysoPA(16:1(9Z)/0:0) + Eicosapentaenoyl-CoA => Coenzyme A + PA(16:1(9Z)/20:5(5Z,8Z,11Z,14Z,17Z)); catalysed by 1-Acyl-sn-glycerol-3-phosphate acyltransferase epsilon

References
PMID 16678169, PMID 21173190, PMID 22409430, PMID 18238778, PMID 16460752, PMID 24549054, PMID 7772607, PMID 14702039, PMID 17974005